One subsystem of 1341.5 (emmamglass/ProbioticsAndWomensHealth), a genome-scale metabolic model of Streptococcus ratti: 14 reactions and 6 genes.
The model file names no subsystems; reactions are grouped by the subsystem or pathway that their identifiers have in BiGG, VMH, KEGG or MetaCyc, so a group may be only a fragment of its pathway.
Gene identifiers with a prefix, such as srat:FY406_06955, appear to be sequence matches in KEGG and can belong to other species.

reaction | equation | compartment | EC | gene rule | PMID
Methylmalonyl-Coa Epimerase | L-methylmalonyl-CoA ⇌ D-methylmalonyl-CoA | cytosol | 5.1.99.1 | srat:FY406_06955 | -
Isovaleryl-Coa Dehydrogenase | Isovaleryl-CoA + FAD ⇌ Dimethylacryloyl-CoA + FADH2 | cytosol | 1.3.8.4, 1.3.99.10, 1.3.99.3 | hml:HmaOT1_06195 | -
Enoyl-Coa Hydratase, 3-Hydroxyisovaleryl-Coa Forming | H2O + Dimethylacryloyl-CoA ⇌ 3-Hydroxyisovaleryl-CoA | cytosol | 4.2.1.17 | dex:HWD60_13890 | -
Valine Transaminase | 2-Oxoglutarate + L-Valine ⇌ L-Glutamate + 3-Methyl-2-oxobutanoate | cytosol | 2.6.1.42, 2.6.1.6 | srat:FY406_09495 | -
Isoleucine Transaminase | L-Isoleucine + 2-Oxoglutarate ⇌ L-Glutamate + 3MOP | cytosol | 2.6.1.42 | srat:FY406_09495 | -
BRANCHED-CHAINAMINOTRANSFERLEU-RXN | L-Leucine + 2-Oxoglutarate ⇌ 4MOP + L-Glutamate | cytosol | 2.6.1.42, 2.6.1.6, 2.6.1.67 | srat:FY406_09495 | -
3-methyl-2-oxobutanoate dehydrogenase, 4-Methyl-2-oxopentanoate transforming | TPP + H+ + 4MOP ⇌ 3-Methyl-1-hydroxybutyl-TPP + CO2 | cytosol | 1.2.4.4 | stq:Spith_2022 | -
3-methyl-2-oxobutanoate dehydrogenase, 3-Methyl-2-oxopentanoate transforming | TPP + H+ + 3MOP ⇌ 2-Methyl-1-hydroxybutyl-TPP + CO2 | cytosol | 1.2.4.4 | stq:Spith_2022 | -
3-methyl-2-oxobutanoate dehydrogenase | TPP + H+ + 3-Methyl-2-oxobutanoate ⇌ CO2 + 2-Methyl-1-hydroxypropyl-TPP | cytosol | 1.2.4.4 | stq:Spith_2022 | -
3-methyl-2-oxobutanoate dehydrogenase, 2-Methyl-1-hydroxypropyl-ThPP transforming | 2-Methyl-1-hydroxypropyl-TPP + Lipoamide ⇌ TPP + S-(2-Methylpropionyl)-dihydrolipoamide | cytosol | 1.2.4.4 | stq:Spith_2022 | -
(S)-3-Hydroxyisobutyryl-CoA hydro-lyase | Methacrylyl-CoA + H2O ⇌ (S)-3-Hydroxyisobutyryl-CoA | cytosol | 4.2.1.17 | dex:HWD60_13890 | -
Unsaturated Acyl-Coa Hydratase | 2-methyl-3-hydroxy-butyryl-CoA ⇌ Tiglyl-CoA + H2O | cytosol | 4.2.1.17 | dex:HWD60_13890 | -
(R)-Methylmalonyl-Coa Coa-Carbonylmutase | L-methylmalonyl-CoA ⇌ Succinyl-CoA | cytosol | 5.4.99.2 | lis:LIL_20263 | -
Methylglutaconyl-Coa Hydratase | HMG-CoA ⇌ 3-Methylglutaconyl-CoA + H2O | cytosol | 4.2.1.18 | - | -

Genes: srat:FY406_06955, hml:HmaOT1_06195, srat:FY406_09495, dex:HWD60_13890, lis:LIL_20263, stq:Spith_2022

Subsystem: Valine, leucine and isoleucine degradation